Path2Models BMID000000141896: D-Alanine metabolism
Organism: Deinococcus maricopensis (strain DSM 21211 / LMG 22137 / NRRL B-23946 / LB-34)
2 reactions and 4 genes.
The model assigns no subsystems; reactions are grouped by the KEGG pathway of their KEGG reaction, so a group may be only a fragment of its pathway. Arrows are two-way because the pipeline did not curate directions.

1. D-alanine:D-alanine ligase (ADP-forming), EC 6.3.2.4
   H(+) + D-alanyl-D-alanine + ADP + phosphate <=> 2 D-alanine zwitterion + ATP  (intracellular)
   Genes: Deima_2854 or MetaCyc_GHZG_2911_MONOMER

2. alanine racemase, EC 5.1.1.1
   D-alanine zwitterion <=> L-alanine zwitterion  (intracellular)
   Genes: Deima_2192 or MetaCyc_GHZG_2244_MONOMER